Organism: Bos taurus
Category: Metabolic

Summary
A triglyceride (TG, triacylglycerol, TAG, or triacylglyceride) is an ester derived from glycerol and three fatty acids. Triglycerides are the main constituents of body fat in humans and other animals, as well as vegetable fat. They are also present in the blood to enable the bidirectional transference of adipose fat and blood glucose from the liver, and are a major component of human skin oils (Wikipedia). De novo biosynthesis of triglycerides is also known as the phosphatidic acid pathway, and it is mainly associated with the liver and adipose tissue. All membrane-localized enzymes are coloured dark green in the image. First, dihydroxyacetone phosphate (or glycerone phosphate) from glycolysis is used by the cytosolic enzyme glycerol-3-phosphate dehydrogenase [NAD(+)] to synthesize sn-glycerol 3-phosphate. Second, the mitochondrial outer membrane enzyme glycerol-3-phosphate acyltransferase esterifies an acyl-group to the sn-1 position of sn-glycerol 3-phosphate to form 1-acyl-sn-glycerol 3-phosphate (lysophosphatidic acid or LPA). The next three steps are localized to the endoplasmic reticulum membrane. The enzyme 1-acyl-sn-glycerol-3-phosphate acyltransferase converts LPA into phosphatidic acid (1,2-diacyl-sn-glycerol 3-phosphate) by esterifying an acyl-group to the sn-2 position of the glycerol backbone. Next, magnesium-dependent phosphatidate phosphatase catalyzes the conversion of phosphatidic acid into diacylglycerol. Last, the enzyme diacylglycerol O-acyltransferase synthesizes triacylglycerol from diacylglycerol and a fatty acyl-CoA.

Proteins
Glycerol-3-phosphate dehydrogenase [NAD(+)], cytoplasmic (GPD1, Q5EA88); Dihydroxyacetone phosphate acyltransferase (GNPAT, A4IF87); Lipin 1 (LPIN1, E1BPE8); Diacylglycerol O-acyltransferase 1 (DGAT1, Q8MK44); 1-acyl-sn-glycerol-3-phosphate acyltransferase alpha (AGPAT1, Q95JH2)

Metabolites
Coenzyme A; DG(18:3(6Z,9Z,12Z)/18:3(6Z,9Z,12Z)/0:0); Dihydroxyacetone phosphate; Glycerol 3-phosphate; Gondoyl-CoA; Hydrogen Ion; LPA(18:3(6Z,9Z,12Z)/0:0); NAD; NADH; PA(18:3(6Z,9Z,12Z)/18:3(6Z,9Z,12Z)); Phosphate; TG(18:3(6Z,9Z,12Z)/18:3(6Z,9Z,12Z)/20:1(11Z)); Water; gamma-Linolenoyl-CoA

Reactions
1. NADH + Dihydroxyacetone phosphate + Hydrogen Ion => NAD + Glycerol 3-phosphate; catalysed by Glycerol-3-phosphate dehydrogenase [NAD(+)], cytoplasmic (GPD1)
2. gamma-Linolenoyl-CoA + Glycerol 3-phosphate => Coenzyme A + LPA(18:3(6Z,9Z,12Z)/0:0); catalysed by Dihydroxyacetone phosphate acyltransferase (GNPAT)
3. Transport: LPA(18:3(6Z,9Z,12Z)/0:0) [Mitochondrial Outer Membrane] => LPA(18:3(6Z,9Z,12Z)/0:0) [Endoplasmic Reticulum Membrane]
4. LPA(18:3(6Z,9Z,12Z)/0:0) + gamma-Linolenoyl-CoA => Coenzyme A + PA(18:3(6Z,9Z,12Z)/18:3(6Z,9Z,12Z)); catalysed by 1-acyl-sn-glycerol-3-phosphate acyltransferase alpha (AGPAT1)
5. Water + PA(18:3(6Z,9Z,12Z)/18:3(6Z,9Z,12Z)) => DG(18:3(6Z,9Z,12Z)/18:3(6Z,9Z,12Z)/0:0) + Phosphate; catalysed by Lipin 1 (LPIN1)
6. Gondoyl-CoA + DG(18:3(6Z,9Z,12Z)/18:3(6Z,9Z,12Z)/0:0) => Coenzyme A + TG(18:3(6Z,9Z,12Z)/18:3(6Z,9Z,12Z)/20:1(11Z)); catalysed by Diacylglycerol O-acyltransferase 1 (DGAT1)

Linked pathways
Glycolysis via Dihydroxyacetone phosphate

References
PMID 8944226

Pathway: De Novo Triacylglycerol Biosynthesis TG(18:3(6Z,9Z,12Z)/18:3(6Z,9Z,12Z)/20:1(11Z)) (SMP0075615, PW076631)